# Microbial metabolism in diverse environments - Corynebacterium felinum (part 2 of 2)
KEGG pathway cfeu01120
Organism: Corynebacterium felinum (Prokaryotes > Bacteria > Actinomycetota > Corynebacterium)
The steps and any description are KEGG's general ones. This genome's genes are matched to them by orthology.

Further reactions:
Ascorbate <=> L-Ascorbate 6-phosphate. Protein N(pi)-phospho-L-histidine + Ascorbate <=> Protein histidine + L-Ascorbate 6-phosphate (R07671, EC 2.7.1.194). Catalysed by ascorbate PTS system EIIC component: ulaA (CFELI_05000).
3-Oxopropanoate <=> Acetyl-CoA. 3-Oxopropanoate + CoA + NAD+ <=> Acetyl-CoA + CO2 + NADH + H+ (R00705, EC 1.2.1.18, 1.2.1.27). Catalysed by malonate-semialdehyde dehydrogenase (acetylating) / methylmalonate-semialdehyde dehydrogenase: mmsA1 (CFELI_02205), mmsA2 (CFELI_05830).
3-Oxopropanoate <=> Acetyl-CoA. 3-Oxopropanoate + CoA + NADP+ <=> Acetyl-CoA + CO2 + NADPH + H+ (R00706, EC 1.2.1.18). Catalysed by malonate-semialdehyde dehydrogenase (acetylating) / methylmalonate-semialdehyde dehydrogenase: mmsA1, mmsA2.
D-Fructose 6-phosphate <=> D-Fructose 1,6-bisphosphate. ATP + D-Fructose 6-phosphate <=> ADP + D-Fructose 1,6-bisphosphate (R00756, EC 2.7.1.11). Catalysed by ATP-dependent phosphofructokinase / diphosphate-dependent phosphofructokinase: pfkA (CFELI_05485).
2-Oxo-2,3-dihydrofuran-5-acetate <=> 3-Oxoadipate. 2-Oxo-2,3-dihydrofuran-5-acetate + H2O <=> 3-Oxoadipate (R02991, EC 3.1.1.24). Catalysed by 3-oxoadipate enol-lactonase: catD (CFELI_06210).
Acetaldehyde <=> Acetate. Acetaldehyde + NADP+ + H2O <=> Acetate + NADPH + H+ (R00711, EC 1.2.1.-). Catalysed by aldehyde dehydrogenase: thcA (CFELI_12710).
Glycolaldehyde <=> Glycolate. Glycolaldehyde + NAD+ + H2O <=> Glycolate + NADH + H+ (R01333, EC 1.2.1.21). Catalysed by lactaldehyde dehydrogenase / glycolaldehyde dehydrogenase: aldA (CFELI_01880).
Succinate + 2-Hydroxy-2,4-pentadienoate <=> 2-Hydroxy-6-oxonona-2,4-diene-1,9-dioate. 2-Hydroxy-2,4-pentadienoate + Succinate <=> 2-Hydroxy-6-oxonona-2,4-diene-1,9-dioate + H2O (R02603, EC 3.7.1.14). Catalysed by 2-hydroxy-6-oxonona-2,4-dienedioate hydrolase: hsaD.
Succinate <=> Succinyl-CoA. Succinyl-CoA + Acetate <=> Acetyl-CoA + Succinate (R10343, EC 2.8.3.18). Catalysed by succinyl-CoA:acetate CoA-transferase: cat1 (CFELI_11600).
Pyruvate <=> Phosphoenolpyruvate. ATP + Pyruvate <=> ADP + Phosphoenolpyruvate (R00200, EC 2.7.1.40). Catalysed by pyruvate kinase: pyk (CFELI_09015).
Pyruvate <=> Acetyl-CoA. Pyruvate + CoA + NAD+ <=> Acetyl-CoA + CO2 + NADH + H+ (R00209, EC 1.2.1.104). Catalysed by pyruvate dehydrogenase E1 component: aceE (CFELI_10075); dihydrolipoyl dehydrogenase: lpd (CFELI_01135); pyruvate dehydrogenase E2 component (dihydrolipoyllysine-residue acetyltransferase): aceF (CFELI_09630).
Pyruvate <=> Acetyl-CoA. Acetyl-CoA + Formate <=> CoA + Pyruvate (R00212, EC 2.3.1.54). Catalysed by formate C-acetyltransferase: pflB1 (CFELI_10525).
Succinate semialdehyde <=> Succinate. Succinate semialdehyde + NAD+ + H2O <=> Succinate + NADH + H+ (R00713, EC 1.2.1.16). Catalysed by succinate-semialdehyde dehydrogenase / glutarate-semialdehyde dehydrogenase: gabD1, gabD2.
Succinate semialdehyde <=> Succinate. Succinate semialdehyde + NADP+ + H2O <=> Succinate + NADPH + H+ (R00714, EC 1.2.1.16, 1.2.1.79). Catalysed by succinate-semialdehyde dehydrogenase / glutarate-semialdehyde dehydrogenase: gabD1, gabD2.
Oxaloacetate <=> Phosphoenolpyruvate. GTP + Oxaloacetate <=> GDP + Phosphoenolpyruvate + CO2 (R00431, EC 4.1.1.32). Catalysed by phosphoenolpyruvate carboxykinase (GTP): pckG1 (CFELI_10740), pckG2 (CFELI_13035).
Oxaloacetate <=> Phosphoenolpyruvate. ITP + Oxaloacetate <=> IDP + Phosphoenolpyruvate + CO2 (R00726, EC 4.1.1.32). Catalysed by phosphoenolpyruvate carboxykinase (GTP): pckG1, pckG2.
2-Oxoglutarate <=> Succinyl-CoA. 2-Oxoglutarate + CoA + NAD+ <=> Succinyl-CoA + CO2 + NADH + H+ (R08549, EC 1.2.1.105). Catalysed by dihydrolipoyl dehydrogenase: lpd; multifunctional 2-oxoglutarate metabolism enzyme: odhA (CFELI_04910).
4-Aminobutanoate <=> Succinate semialdehyde. 4-Aminobutanoate + 2-Oxoglutarate <=> Succinate semialdehyde + L-Glutamate (R01648, EC 2.6.1.19). Catalysed by 4-aminobutyrate aminotransferase / (S)-3-amino-2-methylpropionate transaminase / 5-aminovalerate transaminase: gabT.
L-Glutamate <=> L-Glutamyl-tRNA(Glu). tRNA(Glu) + L-Glutamate + ATP <=> L-Glutamyl-tRNA(Glu) + Diphosphate + AMP (R05578, EC 6.1.1.17). Catalysed by glutamyl-tRNA synthetase: gluQ (CFELI_00885), gltX (CFELI_05685).
L-Glutamyl-tRNA(Glu) <=> (S)-4-Amino-5-oxopentanoate. L-Glutamyl-tRNA(Glu) + NADPH + H+ <=> (S)-4-Amino-5-oxopentanoate + tRNA(Glu) + NADP+ (R04109, EC 1.2.1.70). Catalysed by glutamyl-tRNA reductase: hemA (CFELI_01330).
(S)-4-Amino-5-oxopentanoate <=> 5-Aminolevulinate. 5-Aminolevulinate <=> (S)-4-Amino-5-oxopentanoate (R02272, EC 5.4.3.8). Catalysed by glutamate-1-semialdehyde 2,1-aminomutase: hemL2 (CFELI_01370).
5-Aminolevulinate <=> Porphobilinogen. 2 5-Aminolevulinate <=> Porphobilinogen + 2 H2O (R00036, EC 4.2.1.24). Catalysed by porphobilinogen synthase: hemB (CFELI_01345).
Porphobilinogen <=> Hydroxymethylbilane. 4 Porphobilinogen + H2O <=> Hydroxymethylbilane + 4 Ammonia (R00084, EC 2.5.1.61). Catalysed by hydroxymethylbilane synthase: hemC (CFELI_01335).
Uroporphyrinogen III <=> Precorrin 2. 2 S-Adenosyl-L-methionine + Uroporphyrinogen III <=> 2 S-Adenosyl-L-homocysteine + Precorrin 2 (R03194, EC 2.1.1.107). Catalysed by uroporphyrin-III C-methyltransferase: sumT (CFELI_08450).
3-Phospho-D-glycerate <=> 3-Phosphonooxypyruvate. 3-Phospho-D-glycerate + NAD+ <=> 3-Phosphonooxypyruvate + NADH + H+ (R01513, EC 1.1.1.95). Catalysed by D-3-phosphoglycerate dehydrogenase / 2-oxoglutarate reductase: serA (CFELI_05630).
D-Fructose 6-phosphate <=> D-Fructose 1,6-bisphosphate. Diphosphate + D-Fructose 6-phosphate <=> Orthophosphate + D-Fructose 1,6-bisphosphate (R00764, EC 2.7.1.90). Catalysed by ATP-dependent phosphofructokinase / diphosphate-dependent phosphofructokinase: pfkA.
D-Ribose 5-phosphate <=> 5-Phospho-alpha-D-ribose 1-diphosphate. ATP + D-Ribose 5-phosphate <=> AMP + 5-Phospho-alpha-D-ribose 1-diphosphate (R01049, EC 2.7.6.1). Catalysed by ribose-phosphate pyrophosphokinase: prs (CFELI_04255).
L-Serine <=> O-Acetyl-L-serine. L-Serine + Acetyl-CoA <=> O-Acetyl-L-serine + CoA (R00586, EC 2.3.1.30). Catalysed by serine O-acetyltransferase: cysE (CFELI_11505).
Hydrogen sulfide + O-Acetyl-L-serine <=> Acetate + L-Cysteine. O-Acetyl-L-serine + Hydrogen sulfide <=> L-Cysteine + Acetate (R00897, EC 2.5.1.47). Catalysed by cysteine synthase: cysK (CFELI_11500).
L-Serine <=> 5,10-Methylenetetrahydromethanopterin. L-Serine + 5,6,7,8-Tetrahydromethanopterin <=> 5,10-Methylenetetrahydromethanopterin + Glycine + H2O (R09099, EC 2.1.2.1). Catalysed by glycine hydroxymethyltransferase: glyA1.
2-Phospho-D-glycerate <=> 3-Phospho-D-glycerate (R01518, EC 5.4.2.11). Catalysed by 2,3-bisphosphoglycerate-dependent phosphoglycerate mutase: gpmA (CFELI_01275).
alpha-D-Glucose 6-phosphate <=> beta-D-Fructose 6-phosphate (R02740, EC 5.3.1.9). Catalysed by glucose-6-phosphate isomerase: pgi.
3-Fumarylpyruvate <=> Fumarate + Pyruvate. 3-Fumarylpyruvate + H2O <=> Fumarate + Pyruvate (R01085, EC 3.7.1.5). Catalysed by acylpyruvate hydrolase: CFELI_04230.
L-Aspartate 4-semialdehyde <=> (2S,4S)-4-Hydroxy-2,3,4,5-tetrahydrodipicolinate. L-Aspartate 4-semialdehyde + Pyruvate <=> (2S,4S)-4-Hydroxy-2,3,4,5-tetrahydrodipicolinate + H2O (R10147, EC 4.3.3.7). Catalysed by 4-hydroxy-tetrahydrodipicolinate synthase: yagE (CFELI_04060), dapA (CFELI_08270).
Ammonia <=> L-Glutamine. ATP + L-Glutamate + Ammonia <=> ADP + Orthophosphate + L-Glutamine (R00253, EC 6.3.1.2). Catalysed by glutamine synthetase: glnA1 (CFELI_09675), glnA2 (CFELI_09790).
Acrylic acid <=> Acrylamide. Acrylic acid + Ammonia <=> Acrylamide + H2O (R05551, EC 3.5.1.4). Catalysed by amidase: gatA2 (CFELI_10605).
3'-Phosphoadenylyl sulfate <=> Adenylyl sulfate. 3'-Phosphoadenylyl sulfate + H2O <=> Adenylyl sulfate + Orthophosphate (R00508, EC 3.1.3.7). Catalysed by 3'(2'), 5'-bisphosphate nucleotidase: cysQ (CFELI_03780); bifunctional oligoribonuclease and PAP phosphatase NrnA: nrnA (CFELI_08390).
O-Succinyl-L-homoserine + Hydrogen sulfide <=> L-Homocysteine + Succinate (R01288, EC 2.5.1.48). Catalysed by cystathionine gamma-synthase: metB (CFELI_11055).
Thiosulfate <=> Sulfite. Thiosulfate + Cyanide ion <=> Sulfite + Thiocyanate (R01931, EC 2.8.1.1). Catalysed by thiosulfate/3-mercaptopyruvate sulfurtransferase: sseA (CFELI_02850), cysA (CFELI_12620).
D-Glucose 1-phosphate <=> UDP-glucose. UTP + D-Glucose 1-phosphate <=> Diphosphate + UDP-glucose (R00289, EC 2.7.7.9). Catalysed by UTP--glucose-1-phosphate uridylyltransferase: gtaB (CFELI_03975).
UDP-glucose <=> UDP-glucuronate. UDP-glucose + H2O + 2 NAD+ <=> UDP-glucuronate + 2 NADH + 2 H+ (R00286, EC 1.1.1.22). Catalysed by UDPglucose 6-dehydrogenase: ywqF1 (CFELI_09980), ywqF2 (CFELI_12855).
O-Phospho-L-serine <=> L-Serine. O-Phospho-L-serine + H2O <=> L-Serine + Orthophosphate (R00582, EC 3.1.3.3). Catalysed by phosphoserine phosphatase: serB2 (CFELI_11350).
Ethanol <=> Acetaldehyde. Ethanol + NAD+ <=> Acetaldehyde + NADH + H+ (R00754, EC 1.1.1.1). Catalysed by alcohol dehydrogenase, propanol-preferring: adh (CFELI_12705).
D-Fructose 1-phosphate <=> Glycerone phosphate. D-Fructose 1-phosphate <=> Glycerone phosphate + D-Glyceraldehyde (R02568, EC 4.1.2.13). Catalysed by fructose-bisphosphate aldolase, class II: fba.
beta-D-Glucose <=> beta-D-Glucose 6-phosphate. ATP + beta-D-Glucose <=> ADP + beta-D-Glucose 6-phosphate (R01600, EC 2.7.1.2). Catalysed by glucokinase: nanK (CFELI_04075), glkA (CFELI_09465).
beta-D-Glucose <=> beta-D-Glucose 6-phosphate. Polyphosphate + beta-D-Glucose <=> Polyphosphate + beta-D-Glucose 6-phosphate (R02187, EC 2.7.1.63). Catalysed by polyphosphate glucokinase: ppgK (CFELI_07920).
alpha-D-Glucose <=> alpha-D-Glucose 6-phosphate. ATP + alpha-D-Glucose <=> ADP + alpha-D-Glucose 6-phosphate (R01786, EC 2.7.1.2). Catalysed by glucokinase: nanK, glkA.
alpha-D-Glucose <=> alpha-D-Glucose 6-phosphate. Polyphosphate + alpha-D-Glucose <=> Polyphosphate + alpha-D-Glucose 6-phosphate (R02189, EC 2.7.1.63). Catalysed by polyphosphate glucokinase: ppgK.
D-Glucose 1-phosphate <=> alpha-D-Glucose 6-phosphate (R00959, EC 5.4.2.2). Catalysed by phosphoglucomutase: pgm (CFELI_11440).
Butanal <=> Butanoyl-CoA. Butanal + CoA + NAD+ <=> Butanoyl-CoA + NADH + H+ (R01172, EC 1.2.1.10). Catalysed by acetaldehyde dehydrogenase: mhpF.
Benzoyl phosphate <=> Benzoate. Benzoyl phosphate + H2O <=> Benzoate + Orthophosphate (R01421, EC 3.6.1.7). Catalysed by acylphosphatase: acyP (CFELI_08880).
L-Homoserine <=> O-Phospho-L-homoserine. ATP + L-Homoserine <=> ADP + O-Phospho-L-homoserine (R01771, EC 2.7.1.39). Catalysed by homoserine kinase: thrB (CFELI_05190).
O-Phospho-L-homoserine <=> L-Threonine. O-Phospho-L-homoserine + H2O <=> L-Threonine + Orthophosphate (R01466, EC 4.2.3.1). Catalysed by threonine synthase: thrC (CFELI_09725).
L-Homoserine <=> L-Aspartate 4-semialdehyde. L-Homoserine + NAD+ <=> L-Aspartate 4-semialdehyde + NADH + H+ (R01773, EC 1.1.1.3). Catalysed by homoserine dehydrogenase: hom (CFELI_05185).
L-Homoserine <=> L-Aspartate 4-semialdehyde. L-Homoserine + NADP+ <=> L-Aspartate 4-semialdehyde + NADPH + H+ (R01775, EC 1.1.1.3). Catalysed by homoserine dehydrogenase: hom.
L-Homoserine <=> O-Succinyl-L-homoserine. Succinyl-CoA + L-Homoserine <=> CoA + O-Succinyl-L-homoserine (R01777, EC 2.3.1.46). Catalysed by homoserine O-acetyltransferase/O-succinyltransferase: metX (CFELI_02615).
L-Rhamnulose <=> L-Rhamnulose 1-phosphate. ATP + L-Rhamnulose <=> ADP + L-Rhamnulose 1-phosphate (R03014, EC 2.7.1.5). Catalysed by rhamnulokinase: rhaB (CFELI_01860).
(S)-Lactaldehyde <=> (S)-Lactate. (S)-Lactaldehyde + NAD+ + H2O <=> (S)-Lactate + NADH + H+ (R01446, EC 1.2.1.22). Catalysed by lactaldehyde dehydrogenase / glycolaldehyde dehydrogenase: aldA.
(S)-Lactate <=> Pyruvate. (S)-Lactate + NAD+ <=> Pyruvate + NADH + H+ (R00703, EC 1.1.1.27). Catalysed by L-lactate dehydrogenase: ldhA (CFELI_13390).
N-Succinyl-LL-2,6-diaminoheptanedioate <=> LL-2,6-Diaminoheptanedioate. N-Succinyl-LL-2,6-diaminoheptanedioate + H2O <=> Succinate + LL-2,6-Diaminoheptanedioate (R02734, EC 3.5.1.18). Catalysed by succinyl-diaminopimelate desuccinylase: dapE2 (CFELI_04790).
meso-2,6-Diaminoheptanedioate <=> L-Lysine. meso-2,6-Diaminoheptanedioate <=> L-Lysine + CO2 (R00451, EC 4.1.1.20). Catalysed by diaminopimelate decarboxylase: lysA (CFELI_05180).
L-Fucose <=> L-Fuculose (R03163, EC 5.3.1.25, 5.3.1.3). Catalysed by L-fucose/D-arabinose isomerase: fucI (CFELI_01855).
L-Fuculose 1-phosphate <=> (S)-Lactaldehyde + Glycerone phosphate. L-Fuculose 1-phosphate <=> Glycerone phosphate + (S)-Lactaldehyde (R02262, EC 4.1.2.17). Catalysed by L-fuculose-phosphate aldolase: fucA (CFELI_01865).
D-Fructose <=> D-Fructose 1-phosphate. Protein N(pi)-phospho-L-histidine + D-Fructose <=> Protein histidine + D-Fructose 1-phosphate (R03232, EC 2.7.1.202). Catalysed by fructose PTS system EIIBC or EIIC component: fruA (CFELI_08055).
D-Allose 6-phosphate <=> D-Allulose 6-phosphate (R09030, EC 5.3.1.6). Catalysed by ribose 5-phosphate isomerase B: rpiB.
(2E)-5-Methylhexa-2,4-dienoyl-CoA <=> 3-Hydroxy-5-methylhex-4-enoyl-CoA. (2E)-5-Methylhexa-2,4-dienoyl-CoA + H2O <=> 3-Hydroxy-5-methylhex-4-enoyl-CoA (R08093, EC 4.2.1.17). Catalysed by enoyl-CoA hydratase: echA3.
O-Phospho-L-serine <=> 3-Phosphonooxypyruvate. O-Phospho-L-serine + 2-Oxoglutarate <=> 3-Phosphonooxypyruvate + L-Glutamate (R04173, EC 2.6.1.52). Catalysed by phosphoserine aminotransferase: serC (CFELI_03665).
2,3,4,5-Tetrahydrodipicolinate <=> (2S,4S)-4-Hydroxy-2,3,4,5-tetrahydrodipicolinate. 2,3,4,5-Tetrahydrodipicolinate + NAD+ + H2O <=> (2S,4S)-4-Hydroxy-2,3,4,5-tetrahydrodipicolinate + NADH + H+ (R04198, EC 1.17.1.8). Catalysed by 4-hydroxy-tetrahydrodipicolinate reductase: dapB (CFELI_08280).
2,3,4,5-Tetrahydrodipicolinate <=> (2S,4S)-4-Hydroxy-2,3,4,5-tetrahydrodipicolinate. 2,3,4,5-Tetrahydrodipicolinate + NADP+ + H2O <=> (2S,4S)-4-Hydroxy-2,3,4,5-tetrahydrodipicolinate + NADPH + H+ (R04199, EC 1.17.1.8). Catalysed by 4-hydroxy-tetrahydrodipicolinate reductase: dapB.
2,3,4,5-Tetrahydrodipicolinate <=> N-Succinyl-2-L-amino-6-oxoheptanedioate. Succinyl-CoA + 2,3,4,5-Tetrahydrodipicolinate + H2O <=> CoA + N-Succinyl-2-L-amino-6-oxoheptanedioate (R04365, EC 2.3.1.117). Catalysed by 2,3,4,5-tetrahydropyridine-2,6-dicarboxylate N-succinyltransferase: dapD1 (CFELI_04775), dapD2 (CFELI_04785).
N-Succinyl-LL-2,6-diaminoheptanedioate <=> N-Succinyl-2-L-amino-6-oxoheptanedioate. N-Succinyl-LL-2,6-diaminoheptanedioate + 2-Oxoglutarate <=> N-Succinyl-2-L-amino-6-oxoheptanedioate + L-Glutamate (R04475, EC 2.6.1.17). Catalysed by acetylornithine/N-succinyldiaminopimelate aminotransferase: argD (CFELI_06310).
trans-3-Chloro-2-propene-1-ol <=> trans-3-Chloroallyl aldehyde. trans-3-Chloro-2-propene-1-ol + NAD+ <=> trans-3-Chloroallyl aldehyde + NADH + H+ (R05233, EC 1.1.1.1). Catalysed by alcohol dehydrogenase, propanol-preferring: adh.
cis-3-Chloro-2-propene-1-ol <=> cis-3-Chloroallyl aldehyde. cis-3-Chloro-2-propene-1-ol + NAD+ <=> cis-3-Chloroallyl aldehyde + NADH + H+ (R05234, EC 1.1.1.1). Catalysed by alcohol dehydrogenase, propanol-preferring: adh.
3-(2,3-Dihydroxyphenyl)propanoate <=> 2-Hydroxy-6-oxonona-2,4-diene-1,9-dioate. 3-(2,3-Dihydroxyphenyl)propanoate + Oxygen <=> 2-Hydroxy-6-oxonona-2,4-diene-1,9-dioate (R04376, EC 1.13.11.16). Catalysed by 2,3-dihydroxyphenylpropionate 1,2-dioxygenase: mhpB.
Phenylpropanoate <=> cis-3-(Carboxy-ethyl)-3,5-cyclo-hexadiene-1,2-diol. Phenylpropanoate + Oxygen + NADH + H+ <=> cis-3-(Carboxy-ethyl)-3,5-cyclo-hexadiene-1,2-diol + NAD+ (R06782, EC 1.14.12.19). Catalysed by 3-phenylpropionate/trans-cinnamate dioxygenase ferredoxin reductase component: bedA; 3-phenylpropionate/trans-cinnamate dioxygenase subunit alpha: hcaE1, hcaE2; 3-phenylpropionate/trans-cinnamate dioxygenase ferredoxin component: hcaC1.
cis-3-(Carboxy-ethyl)-3,5-cyclo-hexadiene-1,2-diol <=> 3-(2,3-Dihydroxyphenyl)propanoate. cis-3-(Carboxy-ethyl)-3,5-cyclo-hexadiene-1,2-diol + NAD+ <=> 3-(2,3-Dihydroxyphenyl)propanoate + NADH + H+ (R06784, EC 1.3.1.87). Catalysed by 2,3-dihydroxy-2,3-dihydrophenylpropionate dehydrogenase: bphB.
1-Hydroxymethylnaphthalene <=> 1-Naphthaldehyde. 1-Hydroxymethylnaphthalene + NAD+ <=> 1-Naphthaldehyde + NADH + H+ (R06917, EC 1.1.1.1). Catalysed by alcohol dehydrogenase, propanol-preferring: adh.
(2-Naphthyl)methanol <=> 2-Naphthaldehyde. (2-Naphthyl)methanol + NAD+ <=> 2-Naphthaldehyde + NADH + H+ (R06927, EC 1.1.1.1). Catalysed by alcohol dehydrogenase, propanol-preferring: adh.
2-Phenylacetamide <=> Phenylacetic acid. 2-Phenylacetamide + H2O <=> Phenylacetic acid + Ammonia (R02540, EC 3.5.1.4). Catalysed by amidase: gatA2.
Benzamide <=> Benzoate. Benzamide + H2O <=> Benzoate + Ammonia (R05590, EC 3.5.1.4). Catalysed by amidase: gatA2.
2,4-Diamino-6-nitrotoluene <=> 2,4-Diamino-6-hydroxylaminotoluene (R08034, EC 1.12.99.6). Catalysed by hydrogenase large subunit: hyaB (CFELI_02995); hydrogenase small subunit: hoxS (CFELI_02990).
Methanesulfonic acid <=> Sulfite. Methanesulfonic acid + Reduced FMN + Oxygen <=> FMN + Sulfite + H2O + Formaldehyde (R10206, EC 1.14.14.34, 1.14.14.5). Catalysed by FMN reductase: CFELI_07585.

Other genes on the map:
fucU (CFELI_01870): L-fucose mutarotase [K02431; EC 5.1.3.29]

Modules complete in this genome:
Pentose phosphate pathway (Pentose phosphate cycle) (M00004)
Pentose phosphate pathway, oxidative phase, glucose-6P => ribulose-5P (M00006)
Pentose phosphate pathway, non-oxidative phase, fructose-6P => ribose-5P (M00007)
Phosphate acetyltransferase-acetate kinase pathway, acetyl-CoA => acetate (M00579)
CAM (Crassulacean acid metabolism), dark (M00168)
Methylcitrate cycle (M00982)

Related pathways:
Glycolysis / Gluconeogenesis; Citrate cycle (TCA cycle); Pentose phosphate pathway; Fructose and mannose metabolism; Ascorbate and aldarate metabolism; Purine metabolism; Glycine, serine and threonine metabolism; Lysine biosynthesis; Lysine degradation; Tyrosine metabolism; Phenylalanine metabolism; Benzoate degradation; Inositol phosphate metabolism; Pyruvate metabolism; Dioxin degradation; Xylene degradation; Chloroalkane and chloroalkene degradation; Naphthalene degradation; Aminobenzoate degradation; Glyoxylate and dicarboxylate metabolism; Styrene degradation; Methane metabolism; Carbon fixation by Calvin cycle; Other carbon fixation pathways; Vitamin B6 metabolism; Nicotinate and nicotinamide metabolism; Pinene, camphor and geraniol degradation; Nitrogen metabolism; Sulfur metabolism
